# De Novo Triacylglycerol Biosynthesis TG(15:0/24:0/20:1(11Z)) (SMP0132318, PW133986)

Organism: Mus musculus
Category: Metabolite Pathway / Metabolic
Propagated by homology from PW017960

## Description
A triglyceride (TG, triacylglycerol, TAG, or triacylglyceride) is an ester derived from glycerol and three fatty acids. Triglycerides are the main constituents of body fat in humans and other animals, as well as vegetable fat. They are also present in the blood to enable the bidirectional transference of adipose fat and blood glucose from the liver, and are a major component of human skin oils. (Wikipedia) De novo biosynthesis of triglycerides is also known as the phosphatidic acid pathway, and it is mainly associated with the liver and adipose tissue. All membrane-localized enzymes are coloured dark green in the image. First, dihydroxyacetone phosphate (or glycerone phosphate) from glycolysis is used by the cytosolic enzyme glycerol-3-phosphate dehydrogenase [NAD(+)] to synthesize sn-glycerol 3-phosphate. Second, the mitochondrial outer membrane enzyme glycerol-3-phosphate acyltransferase esterifies an acyl-group to the sn-1 position of sn-glycerol 3-phosphate to form 1-acyl-sn-glycerol 3-phosphate (lysophosphatidic acid or LPA). The next three steps are localized to the endoplasmic reticulum membrane. The enzyme 1-acyl-sn-glycerol-3-phosphate acyltransferase converts LPA into phosphatidic acid (1,2-diacyl-sn-glycerol 3-phosphate) by esterifying an acyl-group to the sn-2 position of the glycerol backbone. Next, magnesium-dependent phosphatidate phosphatase catalyzes the conversion of phosphatidic acid into diacylglycerol. Last, the enzyme diacylglycerol O-acyltransferase synthesizes triacylglycerol from diacylglycerol and a fatty acyl-CoA.

## Reactions among these elements
1. Dihydroxyacetone phosphate + NADH => Glycerol 3-phosphate + NAD; enzyme: Glycerol-3-phosphate dehydrogenase [NAD(+)], cytoplasmic (Gpd1)
2. Pentadecanoyl-CoA + Glycerol 3-phosphate => Coenzyme A + LysoPA(15:0/0:0); enzyme: Glycerol-3-phosphate acyltransferase (Gpam), glycerol-3-phosphate acyltransferase
3. LysoPA(15:0/0:0) + Tetracosanoyl-CoA   => Coenzyme A + PA(15:0/24:0); enzyme: 1-Acyl-sn-glycerol-3-phosphate acyltransferase (Agpat2)
4. PA(15:0/24:0) + Water => DG(15:0/24:0/0:0) + Phosphate; enzyme: Phosphatidate phosphatase (Lpin1)
5. DG(15:0/24:0/0:0) + Gondoyl-CoA => TG(15:0/24:0/20:1(11Z)) + Coenzyme A; enzyme: Diacylglycerol O-acyltransferase

## Proteins
Glycerol-3-phosphate dehydrogenase [NAD(+)], cytoplasmic (Gpd1, P13707)

## Metabolites
Coenzyme A; DG(15:0/24:0/0:0); Dihydroxyacetone phosphate; Glycerol 3-phosphate; Gondoyl-CoA; Hydrogen Ion; LysoPA(15:0/0:0); NAD; NADH; PA(15:0/24:0); Pentadecanoyl-CoA; Phosphate; Tetracosanoyl-CoA  ; TG(15:0/24:0/20:1(11Z)); Water

## References
PMID 3027100, PMID 3755721, PMID 3015943, PMID 1721057, PMID 16682971, PMID 16141072, PMID 9299423, PMID 14656967, PMID 15367102, PMID 11792863, PMID 11138012, PMID 9789033